One subsystem of Path2Models BMID000000140217, a genome-scale metabolic model of Janthinobacterium sp. (strain Marseille): 3 reactions and 2 genes.
The model assigns no subsystems; reactions are grouped by the KEGG pathway of their KEGG reaction, so a group may be only a fragment of its pathway. Arrows are two-way because the pipeline did not curate directions.

- H2O + 3-Chloro-2-methyldienelactone ⇌ H(+) + 3-chloro-2-methyl-maleylacetate in the intracellular. dienelactone hydrolase (EC 3.1.1.45), encoded by mma_0324.
- H2O + 2-chloro-5-methyl-dienelactone ⇌ H(+) + 2-chloro-5-methyl-maleylacetate in the intracellular. dienelactone hydrolase (EC 3.1.1.-, 3.1.1.45), encoded by mma_0324.
- H2O + 3-phenylphenol + NADP(+) ⇌ H(+) + dioxygen + NADPH + toluene in the intracellular. Toluene,NADPH:oxogen oxidoreductase (3-hydroxylating) (EC 1.14.13.-), encoded by mma_2464.

Subsystem: Toluene degradation